A KEGG organism pathway
Organism: Legionella micdadei (Prokaryotes > Bacteria > other Gammaproteobacteria > Legionella) (part 6 of 6)
Projected from a reference pathway through KEGG orthologs, so not all of it need apply to this organism.

## Further reactions
  Nicotinate D-ribonucleotide <=> Nicotinate D-ribonucleoside. Nicotinate D-ribonucleotide + H2O <=> Nicotinate D-ribonucleoside + Orthophosphate (R03346, EC 3.1.3.5). Catalysed by 5'/3'-nucleotidase: surE.
  Nicotinate D-ribonucleoside <=> Nicotinate. Nicotinate D-ribonucleoside + Orthophosphate <=> Nicotinate + alpha-D-Ribose 1-phosphate + H+ (R02295, EC 2.4.2.1). Catalysed by purine-nucleoside phosphorylase: xapA.
  NAD+ <=> NADP+. ATP + NAD+ <=> ADP + NADP+ (R00104, EC 2.7.1.23). Catalysed by NAD+ kinase: ppnK (LMI_0189).
  NAD+ <=> NADP+. NADPH + NAD+ + H+ <=> NADP+ + NADH + H+ (R13176, EC 7.1.1.1). Catalysed by proton-translocating NAD(P)+ transhydrogenase subunit alpha: pntAA (LMI_2010), pntAb (LMI_2011); proton-translocating NAD(P)+ transhydrogenase subunit beta: pntB (LMI_2012).
  dGDP <=> dGTP. dGTP + Pyruvate <=> dGDP + Phosphoenolpyruvate (R01858, EC 2.7.1.40). Catalysed by pyruvate kinase: pykA.
  dGDP <=> dGMP. ATP + dGMP <=> ADP + dGDP (R02090, EC 2.7.4.8). Catalysed by guanylate kinase: gmk.
  dCDP <=> dCMP. ATP + dCMP <=> ADP + dCDP (R01665, EC 2.7.4.25). Catalysed by CMP/dCMP kinase: cmk.
  4-Methyl-2-oxopentanoate <=> L-Leucine. L-Leucine + H2O + NAD+ <=> 4-Methyl-2-oxopentanoate + Ammonia + NADH + H+ (R01088, EC 1.4.1.9). Catalysed by leucine dehydrogenase: ldh.
  Links Enzyme N6-(lipoyl)lysine + 4-Methyl-2-oxopentanoate and [Dihydrolipoyllysine-residue (2-methylpropanoyl)transferase] S-(3-methylbutanoyl)dihydrolipoyllysine. 4-Methyl-2-oxopentanoate + Enzyme N6-(lipoyl)lysine <=> [Dihydrolipoyllysine-residue (2-methylpropanoyl)transferase] S-(3-methylbutanoyl)dihydrolipoyllysine + CO2 (R01702, EC 1.2.4.4). Catalysed by 2-oxoisovalerate dehydrogenase E1 component subunit alpha: LMI_1479; 2-oxoisovalerate dehydrogenase E1 component subunit beta: pdhB; 2-oxoisovalerate dehydrogenase E1 component: LMI_0355.
  L-Alanine <=> Pyruvate. L-Alanine + NAD+ + H2O <=> Pyruvate + Ammonia + NADH + H+ (R00396, EC 1.4.1.1). Catalysed by alanine dehydrogenase: ald (LMI_1172).
  L-Alanine <=> D-Alanine (R00401, EC 5.1.1.1). Catalysed by alanine racemase: alr (LMI_2145).
  Formate <=> CO2. Formate + NAD+ <=> H+ + CO2 + NADH (R00519, EC 1.17.1.9). Catalysed by formate dehydrogenase: LMI_0274.
  Formate <=> Oxalate. Oxalate <=> Formate + CO2 (R00522, EC 4.1.1.2). Catalysed by oxalate decarboxylase: LMI_2417.
  4-Guanidinobutanamide <=> 4-Guanidinobutanoate. 4-Guanidinobutanamide + H2O <=> 4-Guanidinobutanoate + Ammonia (R03180, EC 3.5.1.4). Catalysed by amidase: LMI_0163.
  D-Arginine <=> 5-Guanidino-2-oxopentanoate. D-Arginine + 2-Oxo acid <=> 5-Guanidino-2-oxopentanoate + D-Amino acid (R02924, EC 2.6.1.21). Catalysed by D-alanine transaminase: ala.
  Indole <=> L-Tryptophan. L-Serine + Indole <=> L-Tryptophan + H2O (R00674, EC 4.2.1.20). Catalysed by tryptophan synthase alpha chain: trpA; tryptophan synthase beta chain: trpB.
  Pyridoxal phosphate <=> Pyridoxamine phosphate. Pyridoxamine phosphate + H2O + Oxygen <=> Pyridoxal phosphate + Ammonia + Hydrogen peroxide (R00277, EC 1.4.3.5). Catalysed by pyridoxamine 5'-phosphate oxidase: pdxH, LMI_1617.
  O-Phospho-L-serine <=> L-Cysteine. O-Phospho-L-serine + Hydrogen sulfide <=> L-Cysteine + Orthophosphate (R07274, EC 2.5.1.47). Catalysed by cysteine synthase: LMI_3045.
  Thiamine <=> 5-(2-Hydroxyethyl)-4-methylthiazole + 4-Amino-5-hydroxymethyl-2-methylpyrimidine. Thiamine + H2O <=> 4-Amino-5-hydroxymethyl-2-methylpyrimidine + 5-(2-Hydroxyethyl)-4-methylthiazole + H+ (R02133, EC 3.5.99.2). Catalysed by thiaminase (transcriptional activator TenA): LMI_0190.
  4-Amino-5-aminomethyl-2-methylpyrimidine <=> 4-Amino-5-hydroxymethyl-2-methylpyrimidine. 4-Amino-5-aminomethyl-2-methylpyrimidine + H2O <=> 4-Amino-5-hydroxymethyl-2-methylpyrimidine + Ammonia (R09993, EC 3.5.99.2). Catalysed by thiaminase (transcriptional activator TenA): LMI_0190.
  Thymine <=> Thymidine. Thymidine + Orthophosphate <=> Thymine + 2-Deoxy-D-ribose 1-phosphate (R01570, EC 2.4.2.4). Catalysed by thymidine phosphorylase: LMI_1421.
  dTTP <=> dTMP. dTTP + H2O <=> dTMP + Diphosphate (R11323, EC 3.6.1.-). Catalysed by nucleoside triphosphate pyrophosphatase: LMI_2546, LMI_2685.
  Thymidine <=> dTMP. dTMP + H2O <=> Thymidine + Orthophosphate (R01569, EC 3.1.3.5). Catalysed by 5'/3'-nucleotidase: surE.
  7,8-Diaminononanoate <=> 8-Amino-7-(carboxyamino)nonanoate. 7,8-Diaminononanoate + CO2 <=> 8-Amino-7-(carboxyamino)nonanoate (R12933, EC 6.3.3.3). Catalysed by dethiobiotin synthetase: bioD.
  3-Hydroxypimeloyl-CoA <=> 3-Oxopimeloyl-CoA. 3-Hydroxypimeloyl-CoA + NAD+ <=> 3-Oxopimeloyl-CoA + NADH + H+ (R05305, EC 1.1.1.35). Catalysed by 3-hydroxyacyl-CoA dehydrogenase / enoyl-CoA hydratase / 3-hydroxybutyryl-CoA epimerase: LMI_1447; 3-hydroxyacyl-CoA dehydrogenase: LMI_1554.
  3-Oxopimeloyl-CoA <=> Glutaryl-CoA. 3-Oxopimeloyl-CoA + CoA <=> Glutaryl-CoA + Acetyl-CoA (R05586, EC 2.3.1.16). Catalysed by acetyl-CoA acyltransferase: fadA.
  Biotin <=> Biotinyl-5'-AMP. ATP + Biotin <=> Diphosphate + Biotinyl-5'-AMP (R01074, EC 6.3.4.15). Catalysed by BirA family transcriptional regulator, biotin operon repressor / biotin---[acetyl-CoA-carboxylase] ligase: LMI_2114.
  Biotinyl-5'-AMP <=> Holo-[carboxylase]. Biotinyl-5'-AMP + Apo-[carboxylase] <=> AMP + Holo-[carboxylase] (R05145, EC 6.3.4.15). Catalysed by BirA family transcriptional regulator, biotin operon repressor / biotin---[acetyl-CoA-carboxylase] ligase: LMI_2114.
  HCO3- <=> CO2. HCO3- + H+ <=> CO2 + H2O (R10092, EC 4.2.1.1). Catalysed by carbonic anhydrase: LMI_1312, LMI_1445, sul (LMI_2459).
  7,8-Dihydrobiopterin <=> Biopterin. 7,8-Dihydrobiopterin + NADP+ <=> Biopterin + NADPH + H+ (R12644, EC 1.5.1.33). Catalysed by pteridine reductase: LMI_0151.
  Tetrahydrobiopterin <=> Biopterin. Tetrahydrobiopterin + 2 NADP+ <=> Biopterin + 2 NADPH + 2 H+ (R01812, EC 1.5.1.33). Catalysed by pteridine reductase: LMI_0151.
  Tetrahydrobiopterin <=> 4a-Hydroxytetrahydrobiopterin. L-Phenylalanine + Tetrahydrobiopterin + Oxygen <=> L-Tyrosine + 4a-Hydroxytetrahydrobiopterin (R07211, EC 1.14.16.1). Catalysed by phenylalanine-4-hydroxylase: phhA.
  4a-Hydroxytetrahydrobiopterin <=> Dihydrobiopterin. 4a-Hydroxytetrahydrobiopterin <=> Dihydrobiopterin + H2O (R04734, EC 4.2.1.96). Catalysed by 4a-hydroxytetrahydrobiopterin dehydratase: LMI_2326.
  Tetrahydrobiopterin <=> 7,8-Dihydrobiopterin. Tetrahydrobiopterin + NADP+ <=> 7,8-Dihydrobiopterin + NADPH + H+ (R11765, EC 1.5.1.3, 1.5.1.33). Catalysed by dihydrofolate reductase: dhfrIII; pteridine reductase: LMI_0151.
  Reduced FMN <=> Prenylated FMNH2. Dimethylallyl phosphate + Reduced FMN <=> Prenylated FMNH2 + Orthophosphate (R11225, EC 2.5.1.129). Catalysed by flavin prenyltransferase: LMI_0138.
  S-(Hydroxymethyl)glutathione <=> S-Formylglutathione. S-(Hydroxymethyl)glutathione + NAD+ <=> S-Formylglutathione + NADH + H+ (R06983, EC 1.1.1.284). Catalysed by S-(hydroxymethyl)glutathione dehydrogenase / alcohol dehydrogenase: adhI.
  S-Formylglutathione <=> Formate. S-Formylglutathione + H2O <=> Formate + Glutathione (R00527, EC 3.1.2.12). Catalysed by S-formylglutathione hydrolase: frmC (LMI_2557).
  5-Oxoproline <=> L-Glutamate. ATP + 5-Oxoproline + 2 H2O <=> ADP + Orthophosphate + L-Glutamate (R00251, EC 3.5.2.9). Catalysed by 5-oxoprolinase (ATP-hydrolysing): Oplah (LMI_1564).
  Propanoate <=> Propanoyl-CoA. ATP + Propanoate + CoA <=> AMP + Diphosphate + Propanoyl-CoA (R00925, EC 6.2.1.1). Catalysed by acetyl-CoA synthetase: acsA.
  Propanoate <=> Propanoyl phosphate. ATP + Propanoate <=> ADP + Propanoyl phosphate (R01353, EC 2.7.2.1). Catalysed by acetate kinase: ackA.
  D-Tagatose 6-phosphate <=> D-Tagatose 1,6-bisphosphate. D-Tagatose 6-phosphate + ATP <=> D-Tagatose 1,6-bisphosphate + ADP (R03236, EC 2.7.1.11). Catalysed by ATP-dependent phosphofructokinase / diphosphate-dependent phosphofructokinase: LMI_2413.
  myo-Inositol 4-phosphate <=> myo-Inositol. myo-Inositol 4-phosphate + H2O <=> myo-Inositol + Orthophosphate (R01186, EC 3.1.3.25). Catalysed by myo-inositol-1(or 4)-monophosphatase: suhB.
  Agmatine <=> N-Carbamoylputrescine. Agmatine + H2O <=> N-Carbamoylputrescine + Ammonia (R01416, EC 3.5.3.12). Catalysed by agmatine deiminase: aguA (LMI_0958).
  N-Carbamoylputrescine <=> Putrescine. N-Carbamoylputrescine + H2O <=> Putrescine + CO2 + Ammonia (R01152, EC 3.5.1.53). Catalysed by N-carbamoylputrescine amidase: LMI_0960.
  3,4-Dihydroxymandelaldehyde <=> 3,4-Dihydroxyphenylethyleneglycol. 3,4-Dihydroxyphenylethyleneglycol + NAD+ <=> 3,4-Dihydroxymandelaldehyde + NADH + H+ (R04880, EC 1.1.1.1). Catalysed by S-(hydroxymethyl)glutathione dehydrogenase / alcohol dehydrogenase: adhI; alcohol dehydrogenase, propanol-preferring: adhA.
  Creatinine <=> Creatine. Creatinine + H2O <=> Creatine (R01884, EC 3.5.2.10). Catalysed by creatinine amidohydrolase: LMI_0093.
  L-Glutamate 5-semialdehyde <=> L-Glutamate. L-Glutamate 5-semialdehyde + NAD+ + H2O <=> L-Glutamate + NADH + H+ (R00245, EC 1.2.1.88). Catalysed by RHH-type transcriptional regulator, proline utilization regulon repressor / proline dehydrogenase / delta 1-pyrroline-5-carboxylate dehydrogenase: LMI_1881.
  sn-Glycerol 3-phosphate <=> Glycerone phosphate. sn-Glycerol 3-phosphate + NAD+ <=> Glycerone phosphate + NADH + H+ (R00842, EC 1.1.1.94). Catalysed by glycerol-3-phosphate dehydrogenase (NAD(P)+): gpsA (LMI_2584).
  sn-Glycerol 3-phosphate <=> Glycerone phosphate. sn-Glycerol 3-phosphate + NADP+ <=> Glycerone phosphate + NADPH + H+ (R00844, EC 1.1.1.94). Catalysed by glycerol-3-phosphate dehydrogenase (NAD(P)+): gpsA.
  sn-Glycerol 3-phosphate <=> Glycerol. ATP + Glycerol <=> ADP + sn-Glycerol 3-phosphate (R00847, EC 2.7.1.30). Catalysed by glycerol kinase: glpK (LMI_1816).
  sn-Glycerol 3-phosphate <=> Glycerone phosphate. sn-Glycerol 3-phosphate + FAD <=> Glycerone phosphate + FADH2 (R00848, EC 1.1.5.3). Catalysed by glycerol-3-phosphate dehydrogenase: glpD (LMI_1817).
  sn-Glycerol 3-phosphate <=> 1-Acyl-sn-glycerol 3-phosphate. Acyl phosphate + sn-Glycerol 3-phosphate <=> 1-Acyl-sn-glycerol 3-phosphate + Orthophosphate (R12241, EC 2.3.1.275). Catalysed by acyl phosphate:glycerol-3-phosphate acyltransferase: plsY (LMI_0790).
  Pectate <=> D-Galacturonate. Pectate + H2O <=> D-Galacturonate + Pectate (R01982, EC 3.2.1.15). Catalysed by polygalacturonase: LMI_2226.
  CDP-diacylglycerol <=> Phosphatidylglycerophosphate. CDP-diacylglycerol + sn-Glycerol 3-phosphate <=> CMP + Phosphatidylglycerophosphate (R01801, EC 2.7.8.5). Catalysed by CDP-diacylglycerol---glycerol-3-phosphate 3-phosphatidyltransferase: pgsA (LMI_2603).
  Phosphatidylglycerophosphate <=> Phosphatidylglycerol. Phosphatidylglycerophosphate + H2O <=> Phosphatidylglycerol + Orthophosphate (R02029, EC 3.1.3.27). Catalysed by phosphatidylglycerophosphatase A: pgpA (LMI_2436).
  CDP-diacylglycerol + Phosphatidylglycerol <=> Cardiolipin. Phosphatidylglycerol + CDP-diacylglycerol <=> Cardiolipin + CMP (R02030, EC 2.7.8.41). Catalysed by cardiolipin synthase (CMP-forming): LMI_0224.
  Cardiolipin <=> Phosphatidylglycerol. Phosphatidylglycerol + Phosphatidylethanolamine <=> Cardiolipin + Ethanolamine (R11062, EC 2.7.8.-). Catalysed by cardiolipin synthase C: LMI_2220.
  D-Glucose 6-phosphate <=> D-Fructose 6-phosphate (R00771, EC 5.3.1.9). Catalysed by glucose-6-phosphate isomerase: pgi.
  D-Ornithine <=> 5-Amino-2-oxopentanoic acid. D-Ornithine + 2-Oxo acid <=> 5-Amino-2-oxopentanoic acid + D-Amino acid (R02459, EC 2.6.1.21). Catalysed by D-alanine transaminase: ala.
  Glutathione <=> Cys-Gly. Glutathione + H2O <=> Cys-Gly + L-Glutamate (R00494, EC 3.4.19.13). Catalysed by gamma-glutamyltranspeptidase / glutathione hydrolase: ggt (LMI_0302).
  Cys-Gly <=> Glycine + L-Cysteine. Cys-Gly + H2O <=> L-Cysteine + Glycine (R00899, EC 3.4.11.1, 3.4.11.2). Catalysed by leucyl aminopeptidase: pepA (LMI_0980), pepA (LMI_0982); aminopeptidase N: pepN (LMI_0216).
  Glutathione <=> (5-L-Glutamyl)-L-amino acid. Glutathione + L-Amino acid <=> Cys-Gly + (5-L-Glutamyl)-L-amino acid (R01262, EC 2.3.2.2). Catalysed by gamma-glutamyltranspeptidase / glutathione hydrolase: ggt.
  Glutathione <=> R-S-Glutathione. RX + Glutathione <=> Halide + R-S-Glutathione (R03522, EC 2.5.1.18). Catalysed by glutathione S-transferase: gstB (LMI_1196).
  R-S-Glutathione <=> R-S-Cysteinylglycine. R-S-Glutathione + H2O <=> R-S-Cysteinylglycine + L-Glutamate (R03916, EC 2.3.2.2). Catalysed by gamma-glutamyltranspeptidase / glutathione hydrolase: ggt.
  R-S-Cysteinylglycine <=> S-Substituted L-cysteine. R-S-Cysteinylglycine + H2O <=> S-Substituted L-cysteine + Glycine (R04951, EC 3.4.11.1, 3.4.11.2). Catalysed by leucyl aminopeptidase: pepA; aminopeptidase N: pepN.
  Glutathione disulfide <=> Glutathione. 2 Glutathione + NADP+ <=> Glutathione disulfide + NADPH + H+ (R00115, EC 1.8.1.7). Catalysed by glutathione reductase (NADPH): gor (LMI_0604).
  Glutathione disulfide <=> Glutathione. Hydrogen peroxide + 2 Glutathione <=> Glutathione disulfide + 2 H2O (R00274, EC 1.11.1.9). Catalysed by glutathione peroxidase: GPXHA (LMI_2777).
  Nitroalkane <=> Nitrite. Ethylnitronate + Oxygen + Reduced FMN <=> Acetaldehyde + Nitrite + FMN + H2O (R00025, EC 1.13.12.16). Catalysed by nitronate monooxygenase: LMI_2837.
  Peptide <=> L-Proline. Peptide + H2O <=> L-Proline + Peptide (R00135, EC 3.4.11.5). Catalysed by proline iminopeptidase: pip (LMI_2560).
  4-Hydroxy-2-oxoglutarate <=> Glyoxylate. 4-Hydroxy-2-oxoglutarate <=> Pyruvate + Glyoxylate (R00470, EC 4.1.3.42). Catalysed by 2-dehydro-3-deoxyphosphogluconate aldolase / (4S)-4-hydroxy-2-oxoglutarate aldolase: LMI_1204.
  L-Asparagine <=> L-Aspartate. ATP + L-Aspartate + Ammonia <=> AMP + Diphosphate + L-Asparagine (R00483, EC 6.3.1.1). Catalysed by aspartate--ammonia ligase: asnA (LMI_2177).
  L-Asparagine <=> L-Aspartate. L-Asparagine + H2O <=> L-Aspartate + Ammonia (R00485, EC 3.5.1.1). Catalysed by L-asparaginase: ansA (LMI_0124).
  ITP <=> IMP. ITP + H2O <=> IMP + Diphosphate (R00720, EC 3.6.1.66). Catalysed by XTP/dITP diphosphohydrolase: LMI_0650.
  ITP <=> IDP. ATP + IDP <=> ADP + ITP (R00722, EC 2.7.4.6). Catalysed by nucleoside-diphosphate kinase: ndk.
  Ethanol <=> Acetaldehyde. Ethanol + NADP+ <=> Acetaldehyde + NADPH + H+ (R00746, EC 1.1.1.2). Catalysed by alcohol/geraniol dehydrogenase (NADP+): yjgB (LMI_2728); alcohol dehydrogenase (NADP+): yahK (LMI_0369).
  Ethanol <=> Acetaldehyde. Ethanol + NAD+ <=> Acetaldehyde + NADH + H+ (R00754, EC 1.1.1.1). Catalysed by S-(hydroxymethyl)glutathione dehydrogenase / alcohol dehydrogenase: adhI; alcohol dehydrogenase, propanol-preferring: adhA.
  ADP-ribose <=> D-Ribose 5-phosphate. ADP-ribose + H2O <=> AMP + D-Ribose 5-phosphate (R01054, EC 3.6.1.13, 3.6.1.-). Catalysed by ADP-ribose diphosphatase: LMI_2688; ADP compounds hydrolase: nudE (LMI_0792).
  Acyl-[acyl-carrier protein] <=> trans-2,3-Dehydroacyl-[acyl-carrier protein]. Acyl-[acyl-carrier protein] + NADP+ <=> trans-2,3-Dehydroacyl-[acyl-carrier protein] + NADPH + H+ (R01404, EC 1.3.1.10, 1.3.1.104). Catalysed by enoyl-[acyl-carrier protein] reductase I: fabI; enoyl-[acyl-carrier protein] reductase III: fabL.
  Deoxycytidine <=> dCMP. dCMP + H2O <=> Deoxycytidine + Orthophosphate (R01664, EC 3.1.3.5). Catalysed by 5'/3'-nucleotidase: surE.
  Pyridoxal <=> Pyridoxamine. Pyridoxamine + H2O + Oxygen <=> Pyridoxal + Ammonia + Hydrogen peroxide (R01710, EC 1.4.3.5). Catalysed by pyridoxamine 5'-phosphate oxidase: pdxH, LMI_1617.
  Pyridoxal <=> Pyridoxine. Pyridoxine + Oxygen <=> Pyridoxal + Hydrogen peroxide (R01711, EC 1.4.3.5). Catalysed by pyridoxamine 5'-phosphate oxidase: pdxH, LMI_1617.
  (R)-S-Lactoylglutathione <=> (R)-Lactate. (R)-S-Lactoylglutathione + H2O <=> Glutathione + (R)-Lactate (R01736, EC 3.1.2.6). Catalysed by hydroxyacylglutathione hydrolase: gloB (LMI_1373).
  O-Acetyl-L-homoserine <=> L-Homoserine. Acetyl-CoA + L-Homoserine <=> CoA + O-Acetyl-L-homoserine (R01776, EC 2.3.1.31). Catalysed by homoserine O-acetyltransferase/O-succinyltransferase: LMI_2230.
  Nicotinamide-beta-riboside <=> Nicotinamide. Nicotinamide-beta-riboside + Orthophosphate <=> Nicotinamide + alpha-D-Ribose 1-phosphate (R02294, EC 2.4.2.1). Catalysed by purine-nucleoside phosphorylase: xapA.
  Nicotinamide-beta-riboside <=> Nicotinamide D-ribonucleotide. Nicotinamide D-ribonucleotide + H2O <=> Nicotinamide-beta-riboside + Orthophosphate (R02323, EC 3.1.3.5). Catalysed by 5'/3'-nucleotidase: surE.
  Nicotinamide D-ribonucleotide <=> NAD+. ATP + Nicotinamide D-ribonucleotide <=> Diphosphate + NAD+ (R00137, EC 2.7.7.18). Catalysed by nicotinate-nucleotide adenylyltransferase: nadD.
  Nicotinamide D-ribonucleotide <=> Nicotinate D-ribonucleotide. Nicotinamide D-ribonucleotide + H2O <=> Nicotinate D-ribonucleotide + Ammonia (R02322, EC 3.5.1.42). Catalysed by nicotinamide-nucleotide amidase: cinA (LMI_1058).
  Deoxycytidine <=> Deoxyuridine. Deoxycytidine + H2O <=> Deoxyuridine + Ammonia (R02485, EC 3.5.4.5). Catalysed by cytidine deaminase: cdd.
  Deoxyuridine <=> dUMP. dUMP + H2O <=> Deoxyuridine + Orthophosphate (R02102, EC 3.1.3.5). Catalysed by 5'/3'-nucleotidase: surE.
  Deoxyuridine <=> Uracil. Deoxyuridine + Orthophosphate <=> Uracil + 2-Deoxy-D-ribose 1-phosphate (R02484, EC 2.4.2.4, 2.4.2.1). Catalysed by thymidine phosphorylase: LMI_1421; purine-nucleoside phosphorylase: xapA.
  beta-D-Fructose 6-phosphate <=> alpha-D-Glucose 6-phosphate. alpha-D-Glucose 6-phosphate <=> beta-D-Fructose 6-phosphate (R02740, EC 5.3.1.9). Catalysed by glucose-6-phosphate isomerase: pgi.
  2-Deoxy-D-ribose 1-phosphate <=> 2-Deoxy-D-ribose 5-phosphate (R02749, EC 5.4.2.7). Catalysed by phosphopentomutase: deoB.
  2-Deoxy-D-ribose 5-phosphate <=> D-Glyceraldehyde 3-phosphate. 2-Deoxy-D-ribose 5-phosphate <=> D-Glyceraldehyde 3-phosphate + Acetaldehyde (R01066, EC 4.1.2.4). Catalysed by deoxyribose-phosphate aldolase: LMI_1796.
  3-Oxoacyl-[acyl-carrier protein] <=> (3R)-3-Hydroxyacyl-[acyl-carrier protein]. (3R)-3-Hydroxyacyl-[acyl-carrier protein] + NADP+ <=> 3-Oxoacyl-[acyl-carrier protein] + NADPH + H+ (R02767, EC 1.1.1.100). Catalysed by 3-oxoacyl-[acyl-carrier protein] reductase: yjgI, fabG.
  (3R)-3-Hydroxyacyl-[acyl-carrier protein] <=> trans-2,3-Dehydroacyl-[acyl-carrier protein]. (3R)-3-Hydroxyacyl-[acyl-carrier protein] <=> trans-2,3-Dehydroacyl-[acyl-carrier protein] + H2O (R10208, EC 4.2.1.59). Catalysed by 3-hydroxyacyl-[acyl-carrier-protein] dehydratase: fabZ.
  UDP-N-acetylmuramoyl-L-alanine <=> UDP-N-acetylmuramoyl-L-alanyl-D-glutamate. ATP + UDP-N-acetylmuramoyl-L-alanine + D-Glutamate <=> ADP + Orthophosphate + UDP-N-acetylmuramoyl-L-alanyl-D-glutamate (R02783, EC 6.3.2.9). Catalysed by UDP-N-acetylmuramoylalanine--D-glutamate ligase: murD (LMI_0318).
  UDP-N-acetylmuramoyl-L-alanyl-gamma-D-glutamyl-L-lysine <=> UDPMurNAc(oyl-L-Ala-D-gamma-Glu-L-Lys-D-Ala-D-Ala). ATP + UDP-N-acetylmuramoyl-L-alanyl-gamma-D-glutamyl-L-lysine + D-Alanyl-D-alanine <=> ADP + Orthophosphate + UDPMurNAc(oyl-L-Ala-D-gamma-Glu-L-Lys-D-Ala-D-Ala) (R04573, EC 6.3.2.10). Catalysed by UDP-N-acetylmuramoyl-tripeptide--D-alanyl-D-alanine ligase: murF.
  UDPMurNAc(oyl-L-Ala-D-gamma-Glu-L-Lys-D-Ala-D-Ala) <=> MurAc(oyl-L-Ala-D-gamma-Glu-L-Lys-D-Ala-D-Ala)-diphospho-undecaprenol. UDPMurNAc(oyl-L-Ala-D-gamma-Glu-L-Lys-D-Ala-D-Ala) + di-trans,poly-cis-Undecaprenyl phosphate <=> UMP + MurAc(oyl-L-Ala-D-gamma-Glu-L-Lys-D-Ala-D-Ala)-diphospho-undecaprenol (R05629, EC 2.7.8.13). Catalysed by phospho-N-acetylmuramoyl-pentapeptide-transferase: mraY.
  MurAc(oyl-L-Ala-D-gamma-Glu-L-Lys-D-Ala-D-Ala)-diphospho-undecaprenol <=> Undecaprenyl-diphospho-N-acetylmuramoyl-(N-acetylglucosamine)-L-alanyl-gamma-D-glutamyl-L-lysyl-D-alanyl-D-alanine. MurAc(oyl-L-Ala-D-gamma-Glu-L-Lys-D-Ala-D-Ala)-diphospho-undecaprenol + UDP-N-acetyl-alpha-D-glucosamine <=> Undecaprenyl-diphospho-N-acetylmuramoyl-(N-acetylglucosamine)-L-alanyl-gamma-D-glutamyl-L-lysyl-D-alanyl-D-alanine + UDP (R05662, EC 2.4.1.227). Catalysed by UDP-N-acetylglucosamine--N-acetylmuramyl-(pentapeptide) pyrophosphoryl-undecaprenol N-acetylglucosamine transferase: murG.
  XTP <=> Xanthosine 5'-phosphate. XTP + H2O <=> Xanthosine 5'-phosphate + Diphosphate (R02720, EC 3.6.1.66). Catalysed by XTP/dITP diphosphohydrolase: LMI_0650.
  Pantetheine <=> Pantetheine 4'-phosphate. ATP + Pantetheine <=> ADP + Pantetheine 4'-phosphate (R02971, EC 2.7.1.33). Catalysed by type III pantothenate kinase: coaX.
  UDP-N-acetylmuramoyl-L-alanine <=> UDP-N-acetylmuramate. ATP + UDP-N-acetylmuramate + L-Alanine <=> ADP + Orthophosphate + UDP-N-acetylmuramoyl-L-alanine (R03193, EC 6.3.2.8). Catalysed by UDP-N-acetylmuramate--alanine ligase: murC (LMI_0320).
  3'-AMP <=> Adenosine. 3'-AMP + H2O <=> Adenosine + Orthophosphate (R01562, EC 3.1.3.6). Catalysed by 5'/3'-nucleotidase: surE.
  3'-UMP <=> Uridine. 3'-UMP + H2O <=> Uridine + Orthophosphate (R01877, EC 3.1.3.6). Catalysed by 5'/3'-nucleotidase: surE.
  Carbamate <=> Carbamoyl phosphate. ATP + Carbamate <=> ADP + Carbamoyl phosphate (R01395, EC 6.3.5.5). Catalysed by carbamoyl-phosphate synthase large subunit: LMI_0552, carB; carbamoyl-phosphate synthase small subunit: carA.
  D-Allose 6-phosphate <=> D-Allulose 6-phosphate (R09030, EC 5.3.1.6). Catalysed by ribose 5-phosphate isomerase B: LMI_0870.
  L-Selenocysteine <=> L-Alanine + Hydrogen selenide. L-Selenocysteine + Reduced acceptor <=> Hydrogen selenide + L-Alanine + Acceptor (R03599, EC 4.4.1.16). Catalysed by cysteine desulfurase / selenocysteine lyase: csd (LMI_0993), LMI_1349.
  Glutaminyl-tRNA <=> L-Glutamine. ATP + L-Glutamine + tRNA(Gln) <=> AMP + Diphosphate + Glutaminyl-tRNA (R03652, EC 6.1.1.18). Catalysed by glutaminyl-tRNA synthetase: glnS (LMI_1849).
  Phylloquinone <=> Phylloquinol. Phylloquinone + NADH + H+ <=> Phylloquinol + NAD+ (R03816, EC 1.6.5.2). Catalysed by NAD(P)H dehydrogenase (quinone): wrbA.
  Glutaminyl-tRNA <=> L-Glutamyl-tRNA(Gln). Glutaminyl-tRNA + L-Glutamate + Orthophosphate + ADP <=> L-Glutamyl-tRNA(Gln) + L-Glutamine + ATP + H2O (R03905, EC 6.3.5.7). Catalysed by aspartyl-tRNA(Asn)/glutamyl-tRNA(Gln) amidotransferase subunit A: gatA (LMI_1924); aspartyl-tRNA(Asn)/glutamyl-tRNA(Gln) amidotransferase subunit B: gatB (LMI_1925); aspartyl-tRNA(Asn)/glutamyl-tRNA(Gln) amidotransferase subunit C: gatC (LMI_1923).
  3'-CMP <=> Cytidine. 3'-CMP + H2O <=> Cytidine + Orthophosphate (R02370, EC 3.1.3.6). Catalysed by 5'/3'-nucleotidase: surE.
  3-Hydroxyisovaleryl-CoA <=> 3-Methylcrotonyl-CoA. 3-Hydroxyisovaleryl-CoA <=> 3-Methylcrotonyl-CoA + H2O (R04137, EC 4.2.1.17). Catalysed by 3-hydroxyacyl-CoA dehydrogenase / enoyl-CoA hydratase / 3-hydroxybutyryl-CoA epimerase: LMI_1447.
  (2S,3S)-3-Hydroxy-2-methylbutanoyl-CoA <=> 2-Methylacetoacetyl-CoA. (2S,3S)-3-Hydroxy-2-methylbutanoyl-CoA + NAD+ <=> 2-Methylacetoacetyl-CoA + NADH + H+ (R04203, EC 1.1.1.35). Catalysed by 3-hydroxyacyl-CoA dehydrogenase / enoyl-CoA hydratase / 3-hydroxybutyryl-CoA epimerase: LMI_1447.
  (2S,3S)-3-Hydroxy-2-methylbutanoyl-CoA <=> 2-Methylbut-2-enoyl-CoA. (2S,3S)-3-Hydroxy-2-methylbutanoyl-CoA <=> 2-Methylbut-2-enoyl-CoA + H2O (R04204, EC 4.2.1.17). Catalysed by 3-hydroxyacyl-CoA dehydrogenase / enoyl-CoA hydratase / 3-hydroxybutyryl-CoA epimerase: LMI_1447.
  L-Selenocystathionine <=> Selenohomocysteine. L-Selenocystathionine + H2O <=> Selenohomocysteine + Ammonia + Pyruvate (R04941, EC 4.4.1.13). Catalysed by cysteine-S-conjugate beta-lyase: metC.
  L-Selenomethionine <=> Selenomethionyl-tRNA(Met). ATP + L-Selenomethionine + tRNA(Met) <=> AMP + Diphosphate + Selenomethionyl-tRNA(Met) (R04773, EC 6.1.1.10). Catalysed by methionyl-tRNA synthetase: metG (LMI_0113).
  Guanosine 3'-phosphate <=> Guanosine. Guanosine 3'-phosphate + H2O <=> Guanosine + Orthophosphate (R02148, EC 3.1.3.6). Catalysed by 5'/3'-nucleotidase: surE.
  trans-3-Chloroallyl aldehyde <=> trans-3-Chloro-2-propene-1-ol. trans-3-Chloro-2-propene-1-ol + NAD+ <=> trans-3-Chloroallyl aldehyde + NADH + H+ (R05233, EC 1.1.1.1). Catalysed by S-(hydroxymethyl)glutathione dehydrogenase / alcohol dehydrogenase: adhI; alcohol dehydrogenase, propanol-preferring: adhA.
  cis-3-Chloroallyl aldehyde <=> cis-3-Chloro-2-propene-1-ol. cis-3-Chloro-2-propene-1-ol + NAD+ <=> cis-3-Chloroallyl aldehyde + NADH + H+ (R05234, EC 1.1.1.1). Catalysed by S-(hydroxymethyl)glutathione dehydrogenase / alcohol dehydrogenase: adhI; alcohol dehydrogenase, propanol-preferring: adhA.
  L-Allothreonine <=> Glycine. L-Allothreonine <=> Glycine + Acetaldehyde (R06171, EC 4.1.2.48). Catalysed by threonine aldolase: ltaE.
  L-Allothreonine <=> L-2-Amino-3-oxobutanoic acid. L-Allothreonine + NADP+ <=> L-2-Amino-3-oxobutanoic acid + NADPH + H+ (R10851, EC 1.1.1.381). Catalysed by 3-hydroxy acid dehydrogenase / malonic semialdehyde reductase: ydfG.
  (S)-2-Aminobutanoate <=> 2-Oxobutanoate. (S)-2-Aminobutanoate + 2-Oxoglutarate <=> 2-Oxobutanoate + L-Glutamate (R10991, EC 2.6.1.42). Catalysed by branched-chain amino acid aminotransferase: ilvE.
  (S)-2-Aminobutanoate <=> gamma-L-Glutamyl-L-2-aminobutyrate. ATP + L-Glutamate + (S)-2-Aminobutanoate <=> ADP + Orthophosphate + gamma-L-Glutamyl-L-2-aminobutyrate (R10993, EC 6.3.2.2). Catalysed by glutamate---cysteine ligase: LMI_2573.
  gamma-L-Glutamyl-L-2-aminobutyrate <=> Ophthalmate. ATP + gamma-L-Glutamyl-L-2-aminobutyrate + Glycine <=> ADP + Orthophosphate + Ophthalmate (R10994, EC 6.3.2.3). Catalysed by glutathione synthase: gshB.
  H. pylori KDO2-lipid IVA <=> Stearoyl-KDO2-lipid IVA. Octadecanoyl-[acyl-carrier protein] + H. pylori KDO2-lipid IVA <=> Stearoyl-KDO2-lipid IVA + Acyl-carrier protein (R12193, EC 2.3.1.-). Catalysed by Kdo2-lipid IVA lauroyltransferase/acyltransferase: waaM.
  Acyl-[acyl-carrier protein] <=> Acyl phosphate. Acyl-[acyl-carrier protein] + Orthophosphate <=> Acyl phosphate + Acyl-carrier protein (R12240, EC 2.3.1.274). Catalysed by phosphate acyltransferase: plsX (LMI_1736).
  Acyl-[acyl-carrier protein] + Malonyl-[acyl-carrier protein] <=> 3-Oxoacyl-[acyl-carrier protein] + CO2 + Acyl-carrier protein (R02768, EC 2.3.1.179, 2.3.1.41). Catalysed by 3-oxoacyl-[acyl-carrier-protein] synthase I: LMI_0475; 3-oxoacyl-[acyl-carrier-protein] synthase II: fabF.

## Other genes on the map
  petA (LMI_2811): Ubiquinol-cytochrome c reductase iron-sulfur subunit [K00411; EC 7.1.1.8]
  petB (LMI_2810): Cytochrome b [K00412]
  petC (LMI_2809): Cytochrome c1 [K00413]
  LMI_0080: Cyd operon protein YbgT [K00424; EC 7.1.1.7]
  oLE (LMI_0306): Stearoyl-CoA desaturase [K00507; EC 1.14.19.1]
  LMI_0696: Fatty acid desaturase [K00507; EC 1.14.19.1]
  LMI_2297: putative enzyme [K01535; EC 7.1.2.1]
  atpB (LMI_3157): ATP synthase subunit a [K02108]
  atpF (LMI_3155): ATP synthase subunit b [K02109]
  atpE (LMI_3156): ATP synthase subunit c [K02110]
  atpA (LMI_3153): ATP synthase subunit alpha 2 [K02111; EC 7.1.2.2, 7.2.2.1]
  atpD (LMI_3151): ATP synthase subunit beta [K02112; EC 7.1.2.2, 7.2.2.1]
  atpH (LMI_3154): ATP synthase subunit delta [K02113]
  atpC (LMI_3150): ATP synthase epsilon chain [K02114]
  atpG (LMI_3152): ATP synthase gamma chain [K02115]
  LMI_0102: Cytochrome c oxidase assembly protein ctaG [K02258]
  ctaD (LMI_0101): Cytochrome c oxidase subunit 1 [K02274; EC 7.1.1.9]
  coxB (LMI_0100): Cytochrome c oxidase subunit 2 [K02275; EC 7.1.1.9]
  COX (LMI_0103): Cytochrome c oxidase subunit 3 [K02276; EC 7.1.1.9]
  LMI_2065: O-antigen ligase [K02847; EC 2.4.99.26]
  ftsI (LMI_1159): Peptidoglycan synthase ftsI [K03587; EC 3.4.16.4]
  mrcA (LMI_1176): Penicillin-binding protein 1A [Includes: Penicillin-insensitive transglycosylase; Penicillin-sensitive transpeptidase] [K05366; EC 2.4.99.28, 3.4.16.4]
  pbpC (LMI_1572): Penicillin binding protein 1C [K05367; EC 2.4.99.28]
  mrdA (LMI_1755): Penicillin-binding protein 2 [K05515; EC 3.4.16.4]
  doxD (LMI_1625): DoxD-like family protein [K05908; EC 1.8.5.2]
  dacA (LMI_1531): D-alanyl-D-alanine carboxypeptidase dacA [K07258; EC 3.4.16.4]
  LMI_0346: Serine-type D-Ala-D-Ala carboxypeptidase [K07259; EC 3.4.16.4, 3.4.21.-]
  LMI_2484: putative D-alanyl-meso-diaminopimelate endopeptidase [K07259; EC 3.4.16.4, 3.4.21.-]

This pathway is Metabolic pathways - Legionella micdadei.
KEGG pathway tmc01100

## Modules complete in this genome
  Shikimate pathway, phosphoenolpyruvate + erythrose-4P => chorismate (M00022)
  Tryptophan biosynthesis, chorismate => tryptophan (M00023)
  C10-C20 isoprenoid biosynthesis, bacteria (M00364)
  Histidine biosynthesis, PRPP => histidine (M00026)
  Adenine ribonucleotide biosynthesis, IMP => ADP,ATP (M00049)
  Guanine ribonucleotide biosynthesis, IMP => GDP,GTP (M00050)
  Pyrimidine ribonucleotide biosynthesis, UMP => UDP/UTP,CDP/CTP (M00052)
  Deoxyribonucleotide biosynthesis, ADP/GDP/CDP/UDP => dATP/dGTP/dCTP/dUTP (M00053)
  Leucine degradation, leucine => acetoacetate + acetyl-CoA (M00036)
  beta-Oxidation, acyl-CoA synthesis (M00086)
  CMP-KDO biosynthesis, ribulose-5P => CMP-KDO (M00063)
  Cytochrome bd ubiquinol oxidase (M00153)
  Histidine degradation, histidine => N-formiminoglutamate => glutamate (M00045)
  NADH:quinone oxidoreductase, prokaryotes (M00144)
  Succinate dehydrogenase, prokaryotes (M00149)
  Citrate cycle, first carbon oxidation, oxaloacetate => 2-oxoglutarate (M00010)
  Citrate cycle, second carbon oxidation, 2-oxoglutarate => oxaloacetate (M00011)
  Glyoxylate cycle (M00012)
  Glycolysis, core module involving three-carbon compounds (M00002)
  PRPP biosynthesis, ribose-5P => PRPP (M00005)
  NAD biosynthesis, aspartate => quinolinate => NAD (M00115)
  Ubiquinone biosynthesis, prokaryotes, chorismate (+ polyprenyl-PP) => ubiquinol (M00117)
  Glutathione biosynthesis, glutamate => glutathione (M00118)
  Pentose phosphate pathway, non-oxidative phase, fructose-6P => ribose-5P (M00007)
  Citrate cycle (TCA cycle, Krebs cycle) (M00009)
  Proline biosynthesis, glutamate => proline (M00015)
  Lysine biosynthesis, succinyl-DAP pathway, aspartate => lysine (M00016)
  Coenzyme A biosynthesis, pantothenate => CoA (M00120)
  Heme biosynthesis, plants and bacteria, glutamate => heme (M00121)
  Biotin biosynthesis, pimeloyl-ACP/CoA => biotin (M00123)
  Cytochrome bc1 complex respiratory unit (M00151)
  Cytochrome c oxidase, prokaryotes (M00155)
  Glycine cleavage system (M00621)
  Pimeloyl-ACP biosynthesis, BioC-BioH pathway, malonyl-ACP => pimeloyl-ACP (M00572)
  F-type ATPase, prokaryotes and chloroplasts (M00157)
  Phosphate acetyltransferase-acetate kinase pathway, acetyl-CoA => acetate (M00579)
  Fatty acid biosynthesis, initiation (M00082)
  Fatty acid biosynthesis, elongation (M00083)
  Pyruvate oxidation, pyruvate => acetyl-CoA (M00307)
  beta-Oxidation (M00087)
  Phosphatidylethanolamine (PE) biosynthesis, PA => PS => PE (M00093)
  dTDP-L-Rha biosynthesis, Glc-1P => dTDP-L-Rha (M00793)
  Lipoic acid biosynthesis, plants and bacteria, octanoyl-ACP => dihydrolipoyl-E2/H (M00881)
  Pyrimidine deoxyribonucleotide biosynthesis, UDP => dTTP (M00938)
  Proline degradation, proline => glutamate (M00970)
  UDP-GlcNAc biosynthesis, prokaryotes, Fru-6P => UDP-GlcNAc (M00909)
  Thiamine salvage pathway, HMP/HET => TMP (M00899)
  UDP-MurNAc biosynthesis, Fru-6P => UDP-MurNAc (M00995)
  GDP-L-Fuc biosynthesis, GDP-Man => GDP-L-Fuc (M01016)
  PreQ1 biosynthesis, GTP => 7-Aminomethyl-7-deazaguanine (M00988)
  UDP-GlcA/GalA biosynthesis, UDP-Glc => UDP-GlcA => UDP-GalA (M00999)
  Methylcitrate cycle (M00982)
  GDP-Man biosynthesis, Fru-6P => GDP-Man (M01000)
